Exchange and demand reactions in Klebsiella pneumoniae subsp pneumoniae KPNIH9
Subsystem of AGORA2 Klebsiella pneumoniae subsp pneumoniae KPNIH9, a genome-scale metabolic model of Klebsiella pneumoniae subsp pneumoniae KPNIH9, version 2.01. It holds 2 reactions.

Boundary reactions, cytoplasm, leaves the system: N-Methyl-2-oxoglutaramate.

Boundary reactions, extracellular, both ways: mucolactone.